benzoyl-CoA biosynthesis in an organism or community that the file does not name
Subsystem of ccme_p (ZOROLOLO/Chroococcidiopsis_GEM), a genome-scale metabolic model of an organism or community that the file does not name. It holds 60 reactions and 5 genes.

1. Succinyl-CoA:acetyl-CoA C-acyltransferase, EC 2.3.1.16, 2.3.1.9
   CoA + 3-Oxoadipyl-CoA → Acetyl-CoA + Succinyl-CoA  (cytosol)
   Genes: NZ_CP083761_1_3065 or NZ_CP083761_1_3509

2. acetyl-CoA:propanoyl-CoA 2-C-acetyltransferase, EC 2.3.1.16, 2.3.1.9
   Acetyl-CoA + Propionyl-CoA ⇌ CoA + 2-Methylacetoacetyl-CoA  (cytosol)
   Genes: NZ_CP083761_1_3065 or NZ_CP083761_1_3509

3. butanoyl-CoA:acetyl-CoA C-butanoyltransferase, EC 2.3.1.16, 2.3.1.9
   Acetyl-CoA + Butyryl-CoA ⇌ CoA + 3-Oxohexanoyl-CoA  (cytosol)
   Genes: NZ_CP083761_1_3065 or NZ_CP083761_1_3509

4. (S)-Hydroxyhexanoyl-CoA:NAD+ oxidoreductase, EC 1.1.1.35
   NAD + (S)-Hydroxyhexanoyl-CoA ⇌ H+ + NADH + 3-Oxohexanoyl-CoA  (cytosol)
   Genes: NZ_CP083761_1_2236 or NZ_CP083761_1_3066 or NZ_CP083762_1_676

5. Octanoyl-CoA:acetyl-CoA C-acyltransferase, EC 2.3.1.16, 2.3.1.9
   Acetyl-CoA + Octanoyl-CoA ⇌ CoA + 3-Oxodecanoyl-CoA  (cytosol)
   Genes: NZ_CP083761_1_3065 or NZ_CP083761_1_3509

6. (S)-Hydroxydecanoyl-CoA:NAD+ oxidoreductase, EC 1.1.1.35
   NAD + (S)-Hydroxydecanoyl-CoA ⇌ H+ + NADH + 3-Oxodecanoyl-CoA  (cytosol)
   Genes: NZ_CP083761_1_2236 or NZ_CP083761_1_3066 or NZ_CP083762_1_676

7. myristoyl-CoA:acetylCoA C-myristoyltransferase, EC 2.3.1.16, 2.3.1.9
   Acetyl-CoA + Myristoyl-CoA ⇌ CoA + 3-Oxopalmitoyl-CoA  (cytosol)
   Genes: NZ_CP083761_1_3065 or NZ_CP083761_1_3509

8. (S)-3-Hydroxyhexadecanoyl-CoA:NAD+ oxidoreductase, EC 1.1.1.35
   NAD + (S)-3-Hydroxyhexadecanoyl-CoA ⇌ H+ + NADH + 3-Oxopalmitoyl-CoA  (cytosol)
   Genes: NZ_CP083761_1_2236 or NZ_CP083761_1_3066 or NZ_CP083762_1_676

9. Decanoyl-CoA:acetyl-CoA C-acyltransferase, EC 2.3.1.16, 2.3.1.9
   Acetyl-CoA + Decanoyl-CoA ⇌ CoA + 3-Oxododecanoyl-CoA  (cytosol)
   Genes: NZ_CP083761_1_3065 or NZ_CP083761_1_3509

10. (S)-3-Hydroxydodecanoyl-CoA:NAD+ oxidoreductase, EC 1.1.1.35
   NAD + (S)-3-Hydroxydodecanoyl-CoA ⇌ H+ + NADH + 3-Oxododecanoyl-CoA  (cytosol)
   Genes: NZ_CP083761_1_2236 or NZ_CP083761_1_3066 or NZ_CP083762_1_676

11. Hexanoyl-CoA:acetyl-CoA C-acyltransferase, EC 2.3.1.16, 2.3.1.9
   Acetyl-CoA + Hexanoyl-CoA ⇌ CoA + 3-Oxooctanoyl-CoA  (cytosol)
   Genes: NZ_CP083761_1_3065 or NZ_CP083761_1_3509

12. (S)-Hydroxyoctanoyl-CoA:NAD+ oxidoreductase, EC 1.1.1.35
   NAD + (S)-Hydroxyoctanoyl-CoA ⇌ H+ + NADH + 3-Oxooctanoyl-CoA  (cytosol)
   Genes: NZ_CP083761_1_2236 or NZ_CP083761_1_3066 or NZ_CP083762_1_676

13. rxn03796, EC 2.3.1.16, 2.3.1.9
   CoA + Benzoyl acetyl-CoA ⇌ H+ + Acetyl-CoA + Benzoyl-CoA  (cytosol)
   Genes: NZ_CP083761_1_3065 or NZ_CP083761_1_3509

14. Acyl-CoA:acetyl-CoA C-acyltransferase, EC 2.3.1.16, 2.3.1.9
   Acetyl-CoA + Acyl-CoA ⇌ CoA + 3-Oxoacyl-CoA  (cytosol)
   Genes: NZ_CP083761_1_3065 or NZ_CP083761_1_3509

15. (3S)-3-Hydroxyacyl-CoA:NAD+ oxidoreductase, EC 1.1.1.35
   NAD + (S)-3-Hydroxyacyl-CoA ⇌ H+ + NADH + 3-Oxoacyl-CoA  (cytosol)
   Genes: NZ_CP083761_1_2236 or NZ_CP083761_1_3066 or NZ_CP083762_1_676

16. Lauroyl-CoA:acetyl-CoA C-acyltransferase, EC 2.3.1.16, 2.3.1.9
   Acetyl-CoA + Lauroyl-CoA ⇌ CoA + 3-Oxotetradecanoyl-CoA  (cytosol)
   Genes: NZ_CP083761_1_3065 or NZ_CP083761_1_3509

17. (S)-3-Hydroxytetradecanoyl-CoA:NAD+ oxidoreductase, EC 1.1.1.35
   H+ + NADH + 3-Oxotetradecanoyl-CoA → NAD + (S)-3-Hydroxytetradecanoyl-CoA  (cytosol)
   Genes: NZ_CP083761_1_2236 or NZ_CP083761_1_3066 or NZ_CP083762_1_676

18. (S)-3-Hydroxytetradecanoyl-CoA hydro-lyase, EC 4.2.1.17
   (S)-3-Hydroxytetradecanoyl-CoA ⇌ H2O + (2E)-Tetradecenoyl-CoA  (cytosol)
   Genes: NZ_CP083761_1_3066

19. rxn07681, EC 2.3.1.16, 2.3.1.9
   Acetyl-CoA + OPC6-CoA ⇌ CoA + 3-Oxo-OPC8-CoA  (cytosol)
   Genes: NZ_CP083761_1_3065 or NZ_CP083761_1_3509

20. rxn07680, EC 1.1.1.35
   NAD + 3-Hydroxy-OPC8-CoA ⇌ H+ + NADH + 3-Oxo-OPC8-CoA  (cytosol)
   Genes: NZ_CP083761_1_2236 or NZ_CP083761_1_3066 or NZ_CP083762_1_676

21. rxn07685, EC 2.3.1.16, 2.3.1.9
   Acetyl-CoA + OPC4-CoA ⇌ CoA + 3-Oxo-OPC6-CoA  (cytosol)
   Genes: NZ_CP083761_1_3065 or NZ_CP083761_1_3509

22. rxn07684, EC 1.1.1.35
   NAD + 3-Hydroxy-OPC6-CoA ⇌ H+ + NADH + 3-Oxo-OPC6-CoA  (cytosol)
   Genes: NZ_CP083761_1_2236 or NZ_CP083761_1_3066 or NZ_CP083762_1_676

23. rxn07689, EC 2.3.1.16, 2.3.1.9
   Acetyl-CoA + (+)-7-Isojasmonic acid CoA ⇌ CoA + 3-Oxo-OPC4-CoA  (cytosol)
   Genes: NZ_CP083761_1_3065 or NZ_CP083761_1_3509

24. rxn07688, EC 1.1.1.35
   NAD + 3-Hydroxy-OPC4-CoA ⇌ H+ + NADH + 3-Oxo-OPC4-CoA  (cytosol)
   Genes: NZ_CP083761_1_2236 or NZ_CP083761_1_3066 or NZ_CP083762_1_676

25. rxn07727, EC 2.3.1.16, 2.3.1.9
   Acetyl-CoA + (4Z,7Z,10Z,13Z,16Z,19Z)-Docosahexaenoyl-CoA ⇌ CoA + (6Z,9Z,12Z,15Z,18Z,21Z)-3-Oxotetracosahexa-6,9,12,15,18,21-enoyl-CoA  (cytosol)
   Genes: NZ_CP083761_1_3065 or NZ_CP083761_1_3509

26. rxn07743, EC 2.3.1.16, 2.3.1.9
   Acetyl-CoA + (4Z,7Z,10Z,13Z,16Z)-Docosapentaenoyl-CoA ⇌ CoA + (6Z,9Z,12Z,15Z,18Z)-3-Oxotetracosapenta-6,9,12,15,18-enoyl-CoA  (cytosol)
   Genes: NZ_CP083761_1_3065 or NZ_CP083761_1_3509

27. 7-methyl-3-oxo-6-octenoyl-CoA:acetyl-CoA C-acyltransferase, EC 2.3.1.16, 2.3.1.9
   CoA + 7-Methyl-3-oxo-6-octenoyl-CoA ⇌ Acetyl-CoA + 5-Methylhex-4-enoyl-CoA  (cytosol)
   Genes: NZ_CP083761_1_3065 or NZ_CP083761_1_3509

28. 3-methylcrotonyl-CoA:acetyl-CoA C-acyltransferase, EC 2.3.1.16, 2.3.1.9
   CoA + 5-Methyl-3-oxo-4-hexenoyl-CoA ⇌ H+ + Acetyl-CoA + Dimethylacryloyl-CoA  (cytosol)
   Genes: NZ_CP083761_1_3065 or NZ_CP083761_1_3509

29. 3-Hydroxyisopentyl-CoA hydro-lyase, EC 4.2.1.17
   3-Hydroxyisovaleryl-CoA ⇌ H2O + H+ + Dimethylacryloyl-CoA  (cytosol)
   Genes: NZ_CP083761_1_3066

30. (S)-3-Hydroxybutanoyl-CoA:NAD+ oxidoreductase, EC 1.1.1.35
   NAD + (S)-3-Hydroxybutyryl-CoA ⇌ H+ + NADH + Acetoacetyl-CoA  (cytosol)
   Genes: NZ_CP083761_1_2236 or NZ_CP083761_1_3066 or NZ_CP083762_1_676

31. 3-Hydroxypropionyl-CoA hydro-lyase, EC 4.2.1.17
   3-Hydroxypropanoyl-CoA ⇌ H2O + Acrylyl-CoA  (cytosol)
   Genes: NZ_CP083761_1_3066

32. (S)-3-Hydroxydodecanoyl-CoA hydro-lyase, EC 4.2.1.17
   (S)-3-Hydroxydodecanoyl-CoA ⇌ H2O + (2E)-Dodecenoyl-CoA  (cytosol)
   Genes: NZ_CP083761_1_3066

33. (2S,3S)-3-Hydroxy-2-methylbutanoyl-CoA hydro-liase, EC 4.2.1.17
   2-methyl-3-hydroxy-butyryl-CoA ⇌ H2O + Tiglyl-CoA  (cytosol)
   Genes: NZ_CP083761_1_3066

34. Enoyl-CoA-hydratase-1, EC 4.2.1.17
   H2O + H+ + Tiglyl-CoA ⇌ 3-Hydroxy-2-methyl-butyryl-CoA  (cytosol)
   Genes: NZ_CP083761_1_3066

35. (S)-3-Hydroxyisobutyryl-CoA hydro-lyase, EC 4.2.1.17
   H2O + Methacrylyl-CoA ⇌ (S)-3-Hydroxyisobutyryl-CoA  (cytosol)
   Genes: NZ_CP083761_1_3066

36. (S)-3-Hydroxyhexadecanoyl-CoA hydro-lyase, EC 4.2.1.17
   (S)-3-Hydroxyhexadecanoyl-CoA ⇌ H2O + (2E)-Hexadecenoyl-CoA  (cytosol)
   Genes: NZ_CP083761_1_3066

37. (S)-Hydroxydecanoyl-CoA hydro-lyase, EC 4.2.1.17
   (S)-Hydroxydecanoyl-CoA ⇌ H2O + (2E)-Decenoyl-CoA  (cytosol)
   Genes: NZ_CP083761_1_3066

38. (S)-Hydroxyoctanoyl-CoA hydro-lyase, EC 4.2.1.17
   (S)-Hydroxyoctanoyl-CoA ⇌ H2O + (2E)-Octenoyl-CoA  (cytosol)
   Genes: NZ_CP083761_1_3066

39. (S)-Hydroxyhexanoyl-CoA hydro-lyase, EC 4.2.1.17
   (S)-Hydroxyhexanoyl-CoA ⇌ H2O + (2E)-Hexenoyl-CoA  (cytosol)
   Genes: NZ_CP083761_1_3066

40. 3alpha,7alpha,24-trihydroxy-5beta-cholestanoyl-CoA:NAD+ oxidoreductase, EC 1.1.1.35
   NAD + 3alpha,7alpha,24-Trihydroxy-5beta-cholestanoyl-CoA ⇌ H+ + NADH + 3alpha,7alpha-Dihydroxy-5beta-24-oxocholestanoyl-CoA  (cytosol)
   Genes: NZ_CP083761_1_2236 or NZ_CP083761_1_3066 or NZ_CP083762_1_676

41. acetyl-CoA C-acyltransferase, putative / 3-ketoacyl-CoA thiolase, putative, EC 2.3.1.16, 2.3.1.9
   CoA + 3alpha,7alpha-Dihydroxy-5beta-24-oxocholestanoyl-CoA → Propionyl-CoA + Chenodeoxyglycocholoyl-CoA  (cytosol)
   Genes: NZ_CP083761_1_3065 or NZ_CP083761_1_3509

42. 3alpha,7alpha,12alpha,24-tetrahydroxy-5beta-cholestanoyl-CoA:NAD+ oxidoreductase, EC 1.1.1.35
   NAD + 3alpha,7alpha,12alpha,24-Tetrahydroxy-5beta-cholestanoyl-CoA ⇌ H+ + NADH + 3alpha,7alpha,12alpha-Trihydroxy-5beta-24-oxocholestanoyl-CoA  (cytosol)
   Genes: NZ_CP083761_1_2236 or NZ_CP083761_1_3066 or NZ_CP083762_1_676

43. 3alpha,7alpha,12alpha,24-tetrahydroxy-5beta-cholestanoyl-CoA:NAD+ oxidoreductase, EC 1.1.1.35
   NAD + (24R,25R)-3alpha,7alpha,12alpha,24-Tetrahydroxy-5beta-cholestan-26- oyl-CoA ⇌ H+ + NADH + 3alpha,7alpha,12alpha-Trihydroxy-5beta-24-oxocholestanoyl-CoA  (cytosol)
   Genes: NZ_CP083761_1_2236 or NZ_CP083761_1_3066 or NZ_CP083762_1_676

44. (3S)-3-Hydroxyacyl-CoA:NAD+ oxidoreductase, EC 1.1.1.35
   NAD + (Hydroxymethylphenyl)succinyl-CoA ⇌ H+ + NADH + Benzoylsuccinyl-CoA  (cytosol)
   Genes: NZ_CP083761_1_2236 or NZ_CP083761_1_3066 or NZ_CP083762_1_676

45. cis-2-Methyl-5-isopropylhexa-2,5-dienoyl-CoA hydro-lyase, EC 4.2.1.17
   H2O + cis-2-Methyl-5-isopropylhexa-2,5-dienoyl-CoA ⇌ 3-Hydroxy-2,6-dimethyl-5-methylene-heptanoyl-CoA  (cytosol)
   Genes: NZ_CP083761_1_3066

46. trans-2-Methyl-5-isopropylhexa-2,5-dienoyl-CoA hydro-lyase, EC 4.2.1.17
   H2O + trans-2-Methyl-5-isopropylhexa-2,5-dienoyl-CoA ⇌ 3-Hydroxy-2,6-dimethyl-5-methylene-heptanoyl-CoA  (cytosol)
   Genes: NZ_CP083761_1_3066

47. (S)-3-hydroxyacyl-CoA:NAD+ oxidoreductase, EC 1.1.1.35
   H+ + NADH + 3-Oxoadipyl-CoA → NAD + (3S)-3-Hydroxyadipyl-CoA  (cytosol)
   Genes: NZ_CP083761_1_2236 or NZ_CP083761_1_3066 or NZ_CP083762_1_676

48. (3S)-3-hydroxyacyl-CoA hydro-lyase, EC 4.2.1.17
   H2O + 5-Carboxy-2-pentenoyl-CoA ⇌ H+ + (3S)-3-Hydroxyadipyl-CoA  (cytosol)
   Genes: NZ_CP083761_1_3066

49. (3S)-3-Hydroxyacyl-CoA hydro-lyase, EC 4.2.1.17
   (S)-3-Hydroxyacyl-CoA ⇌ H2O + trans-2-Enoyl-CoA  (cytosol)
   Genes: NZ_CP083761_1_3066

50. (3R)-3-Hydroxyacyl-CoA hydro-lyase, EC 4.2.1.17
   (R)-3-Hydroxyacyl-CoA ⇌ H2O + cis-2,3-Dehydroacyl-CoA  (cytosol)
   Genes: NZ_CP083761_1_3066

51. rxn07679, EC 4.2.1.17
   3-Hydroxy-OPC8-CoA ⇌ H2O + trans-2-Enoyl-OPC8-CoA  (cytosol)
   Genes: NZ_CP083761_1_3066

52. rxn07683, EC 4.2.1.17
   3-Hydroxy-OPC6-CoA ⇌ H2O + trans-2-Enoyl-OPC6-CoA  (cytosol)
   Genes: NZ_CP083761_1_3066

53. rxn07687, EC 4.2.1.17
   3-Hydroxy-OPC4-CoA ⇌ H2O + trans-2-Enoyl-OPC4-CoA  (cytosol)
   Genes: NZ_CP083761_1_3066

54. 3-hydroxy-5-methylhex-4-enoyl-CoA hydro-lyase, EC 4.2.1.17
   H2O + (2E)-5-Methylhexa-2,4-dienoyl-CoA ⇌ 3-Hydroxy-5-methylhex-4-enoyl-CoA  (cytosol)
   Genes: NZ_CP083761_1_3066

55. 3-hydroxy-5-methylhex-4-enoyl-CoA:NAD+ oxidoreductase, EC 1.1.1.35
   NAD + 3-Hydroxy-5-methylhex-4-enoyl-CoA ⇌ H+ + NADH + 5-Methyl-3-oxo-4-hexenoyl-CoA  (cytosol)
   Genes: NZ_CP083761_1_2236 or NZ_CP083761_1_3066 or NZ_CP083762_1_676

56. 3-hydroxyacyl-CoA dehydratase (3-hydroxyoctadecanoyl-CoA), EC 4.2.1.17
   (S)-3-Hydroxyoctadecanoyl-CoA ⇌ H2O + (2E)-Octadecenoyl-CoA  (cytosol)
   Genes: NZ_CP083761_1_3066

57. 3-hydroxyacyl-CoA dehydrogenase (3-oxooctadecanoyl-CoA), EC 1.1.1.35
   NAD + (S)-3-Hydroxyoctadecanoyl-CoA → H+ + NADH + 3-Oxostearoyl-CoA  (cytosol)
   Genes: NZ_CP083761_1_2236 or NZ_CP083761_1_3066 or NZ_CP083762_1_676

58. 3-ketoacyl-CoA thiolase, EC 2.3.1.16, 2.3.1.9
   CoA + 3-Oxostearoyl-CoA → H+ + Acetyl-CoA + Palmitoyl-CoA  (cytosol)
   Genes: NZ_CP083761_1_3065 or NZ_CP083761_1_3509

59. Enoyl-CoA hydratase, EC 4.2.1.17
   H2O + H+ + Methacrylyl-CoA ⇌ 3-Hydroxyisobutyryl-CoA  (cytosol)
   Genes: NZ_CP083761_1_3066

60. 3-Hydroxy-2-methylpropanoate:NAD+ oxidoreductase, EC 1.1.1.35
   NAD + (2R)-3-hydroxy-2-methylpropanoate ⇌ H+ + NADH + (2S)-2-methyl-3-oxopropanoate  (cytosol)
   Genes: NZ_CP083761_1_2236 or NZ_CP083761_1_3066 or NZ_CP083762_1_676